cmtKEGGModel (sysbiomics/Cordyceps_militaris-GEM): Inositol phosphate metabolism
Organism: an organism or community that the file does not name
21 reactions and 32 genes.

1. ATP:1D-myo-inositol-1,3,4,6-tetrakisphosphate 5-phosphotransferase, EC 2.7.1.140
   ATP + 1D-myo-Inositol 1,3,4,6-tetrakisphosphate ⇌ ADP + 1D-myo-Inositol 1,3,4,5,6-pentakisphosphate  (system)
   Genes: CCM_08832

2. ATP:1D-myo-inositol 1,3,4,5,6-pentakisphosphate 2-phosphotransferase, EC 2.7.1.158
   ADP + Phytic acid ⇌ ATP + 1D-myo-Inositol 1,3,4,5,6-pentakisphosphate  (system)
   Genes: CCM_01434

3. 1-phosphatidyl-1D-myo-inositol-3,4,5-trisphosphate 5-phosphohydrolase, EC 3.1.3.36, 3.1.3.86
   H2O + Phosphatidylinositol-3,4,5-trisphosphate → Orthophosphate + 1-Phosphatidyl-1D-myo-inositol 3,4-bisphosphate  (system)
   Genes: (CCM_00387) or (CCM_00530) or (CCM_04116) or (CCM_06956) or (CCM_07890) or (CCM_09079)

4. 1D-chiro-inositol:NAD+ oxidoreductase, EC 1.1.1.369
   NAD+ + 1D-chiro-Inositol ⇌ NADH + H+ + 1-Keto-D-chiro-inositol  (system)
   Genes: CCM_03114

5. D-myo-Inositol-1,3-bisphosphate 3-phosphohydrolase, EC 3.1.3.64
   H2O + D-myo-Inositol 1,3-bisphosphate → Orthophosphate + Inositol 1-phosphate  (system)
   Genes: CCM_07402

6. 1D-myo-inositol 1-phosphate phosphohydrolase, EC 3.1.3.25
   H2O + Inositol 1-phosphate → Orthophosphate + myo-Inositol  (system)
   Genes: CCM_02973

7. 1D-myo-inositol 4-phosphate phosphohydrolase, EC 3.1.3.25
   H2O + myo-Inositol 4-phosphate ⇌ Orthophosphate + myo-Inositol  (system)
   Genes: CCM_02973

8. CDP-diacylglycerol:myo-inositol 3-phosphatidyltransferase, EC 2.7.8.11
   myo-Inositol + CDP-diacylglycerol ⇌ CMP + 1-Phosphatidyl-D-myo-inositol  (system)
   Genes: CCM_05258

9. 1-Phosphatidyl-D-myo-inositol inositolphosphohydrolase, EC 3.1.4.11, 3.1.4.3, 4.6.1.13
   H2O + 1-Phosphatidyl-D-myo-inositol → 1,2-Diacyl-sn-glycerol + Inositol 1-phosphate  (system)
   Genes: (CCM_02309) or (CCM_03328) or (CCM_04826) or (CCM_05033) or (CCM_06860) or (CCM_07897) or (CCM_08292) or (CCM_08305) or (CCM_08323) or (CCM_09301)

10. 1-Phosphatidyl-1D-myo-inositol-4,5-bisphosphate inositoltrisphosphohydrolase, EC 3.1.4.11
   H2O + 1-Phosphatidyl-D-myo-inositol 4,5-bisphosphate ⇌ 1,2-Diacyl-sn-glycerol + D-myo-Inositol 1,4,5-trisphosphate  (system)
   Genes: (CCM_03328) or (CCM_05033) or (CCM_06860) or (CCM_07897)

11. ATP:1D-myo-inositol-1,4,5-trisphosphate 6-phosphotransferase, EC 2.7.1.151
   ATP + D-myo-Inositol 1,4,5-trisphosphate → ADP + 1D-myo-Inositol 1,4,5,6-tetrakisphosphate  (system)
   Genes: CCM_08832

12. ATP:1D-myo-inositol-1,4,5,6-tetrakisphosphate 3-phosphotransferase, EC 2.7.1.151
   ATP + 1D-myo-Inositol 1,4,5,6-tetrakisphosphate → ADP + 1D-myo-Inositol 1,3,4,5,6-pentakisphosphate  (system)
   Genes: CCM_08832

13. ATP:1-Phosphatidyl-1D-myo-inositol 4-phosphotransferase, EC 2.7.1.67
   ATP + 1-Phosphatidyl-D-myo-inositol ⇌ ADP + 1-Phosphatidyl-1D-myo-inositol 4-phosphate  (system)
   Genes: (CCM_02448) or (CCM_06818) or (CCM_07525)

14. ATP:1-phosphatidyl-1D-myo-inositol-4-phosphate 5-phosphotransferase, EC 2.7.1.68
   ATP + 1-Phosphatidyl-1D-myo-inositol 4-phosphate ⇌ ADP + 1-Phosphatidyl-D-myo-inositol 4,5-bisphosphate  (system)
   Genes: CCM_01361

15. Phosphatidyl-myo-inositol-4,5-bisphosphate 4-phosphohydrolase, EC 3.1.3.36
   H2O + 1-Phosphatidyl-D-myo-inositol 4,5-bisphosphate ⇌ Orthophosphate + 1-Phosphatidyl-1D-myo-inositol 4-phosphate  (system)
   Genes: (CCM_00387) or (CCM_00530) or (CCM_04116) or (CCM_06956) or (CCM_07890) or (CCM_09079)

16. ATP:1-phosphatidyl-1D-myo-inositol 3-phosphotransferase, EC 2.7.1.137, 2.7.1.154
   ATP + 1-Phosphatidyl-D-myo-inositol ⇌ ADP + 1-Phosphatidyl-1D-myo-inositol 3-phosphate  (system)
   Genes: CCM_03362

17. ATP:1-phosphatidyl-1D-myo-inositol-3-phosphate 5-phosphotransferase, EC 2.7.1.150
   ATP + 1-Phosphatidyl-1D-myo-inositol 3-phosphate → ADP + 1-Phosphatidyl-1D-myo-inositol 3,5-bisphosphate  (system)
   Genes: CCM_07600

18. 1-Phosphatidyl-1D-myo-inositol 3-phosphate 3-phosphohydrolase, EC 3.1.3.64, 3.1.3.67
   H2O + 1-Phosphatidyl-1D-myo-inositol 3-phosphate ⇌ Orthophosphate + 1-Phosphatidyl-D-myo-inositol  (system)
   Genes: (CCM_07402) or (CCM_08769)

19. D-myo-Inositol-1,4-bisphosphate 1-phosphohydrolase, EC 3.1.3.57
   H2O + 1D-myo-Inositol 1,4-bisphosphate ⇌ Orthophosphate + myo-Inositol 4-phosphate  (system)
   Genes: (CCM_02127) or (CCM_03264) or (CCM_04056)

20. D-myo-Inositol 1,3,4-trisphosphate 1-phosphohydrolase, EC 3.1.3.57
   H2O + 1D-myo-Inositol 1,3,4-trisphosphate ⇌ Orthophosphate + D-myo-Inositol 3,4-bisphosphate  (system)
   Genes: (CCM_02127) or (CCM_03264) or (CCM_04056)

21. Phosphatidylinositol-3,4,5-trisphosphate 3-phosphohydrolase, EC 3.1.3.67
   H2O + Phosphatidylinositol-3,4,5-trisphosphate → Orthophosphate + 1-Phosphatidyl-D-myo-inositol 4,5-bisphosphate  (system)
   Genes: CCM_08769

Genes: CCM_02973, CCM_05258, CCM_02309, CCM_03328, CCM_04826, CCM_05033, CCM_06860, CCM_07897, CCM_08292, CCM_08305, CCM_08323, CCM_09301, CCM_02448, CCM_06818, CCM_07525, CCM_03362, CCM_01361, CCM_08832, CCM_00387, CCM_00530, CCM_04116, CCM_06956, CCM_07890, CCM_09079, CCM_01434, CCM_07600, CCM_03114, CCM_07402, CCM_08769, CCM_02127, CCM_03264, CCM_04056